# Butanoate metabolism - Erwinia pyrifoliae Ep1/96
KEGG pathway epy00650
Organism: Erwinia pyrifoliae Ep1/96 (Prokaryotes > Bacteria > Enterobacteria > Erwinia)
Projected from a reference pathway through KEGG orthologs, so not all of it need apply to this organism.
Class: Metabolism > Carbohydrate metabolism

## GABA (gamma-Aminobutyrate) shunt (module M00027, partly present)
1. L-Glutamate => 4-Aminobutanoate. Reaction R00261. No gene is listed for this step.
2. 4-Aminobutanoate <=> Succinate semialdehyde. 4-Aminobutanoate + 2-Oxoglutarate <=> Succinate semialdehyde + L-Glutamate (R01648, EC 2.6.1.19). Catalysed by 4-aminobutyrate aminotransferase: goaG (EpC_12450).
3. Succinate semialdehyde => Succinate. Succinate semialdehyde + NAD+ + H2O <=> Succinate + NADH + H+ (R00713, EC 1.2.1.16, 1.2.1.24). Catalysed by succinate-semialdehyde dehydrogenase / glutarate-semialdehyde dehydrogenase: EpC_22190; succinate-semialdehyde dehydrogenase: aldD (EpC_pEp360210). Alternatively: Succinate semialdehyde + NADP+ + H2O <=> Succinate + NADPH + H+ (R00714, EC 1.2.1.16, 1.2.1.79). Catalysed by succinate-semialdehyde dehydrogenase / glutarate-semialdehyde dehydrogenase: EpC_22190; succinate-semialdehyde dehydrogenase: aldD.

## Further reactions
* Acetyl-CoA <=> Acetoacetyl-CoA. 2 Acetyl-CoA <=> CoA + Acetoacetyl-CoA (R00238, EC 2.3.1.9). Catalysed by acetyl-CoA C-acetyltransferase: EpC_08010.
* Succinate <=> Fumarate. Quinone + Succinate <=> Hydroquinone + Fumarate (R02164, EC 1.3.5.1). Catalysed by succinate dehydrogenase flavoprotein subunit: sdhA (EpC_24400); succinate dehydrogenase iron-sulfur subunit: sdhB (EpC_24390); succinate dehydrogenase cytochrome b subunit: sdhC (EpC_24420); succinate dehydrogenase membrane anchor subunit: sdhD (EpC_24410).
* Pyruvate => (S)-2-Acetolactate. (S)-2-Acetolactate + CO2 <=> 2 Pyruvate (R00226, EC 2.2.1.6). Catalysed by acetolactate synthase I/II/III large subunit: budB (EpC_00120), ilvG (EpC_01700), ilvI (EpC_07300); acetolactate synthase I/III small subunit: ilvH (EpC_07310); acetolactate synthase II small subunit: ilvM (EpC_01710).
* (S)-2-Acetolactate => (R)-Acetoin. (S)-2-Acetolactate <=> (R)-Acetoin + CO2 (R02948, EC 4.1.1.5). Catalysed by acetolactate decarboxylase: budA (EpC_00110).
* (R)-Acetoin <=> (R,R)-Butane-2,3-diol. (R,R)-Butane-2,3-diol + NAD+ <=> (R)-Acetoin + NADH + H+ (R02946, EC 1.1.1.4). Catalysed by (R,R)-butanediol dehydrogenase / meso-butanediol dehydrogenase / diacetyl reductase: adhB (EpC_14410).
* Diacetyl => (R)-Acetoin. (R)-Acetoin + NAD+ <=> Diacetyl + NADH + H+ (R02855, EC 1.1.1.303). Catalysed by (R,R)-butanediol dehydrogenase / meso-butanediol dehydrogenase / diacetyl reductase: adhB.
* Crotonoyl-CoA => Butanoyl-CoA. Butanoyl-CoA + NAD+ <=> Crotonoyl-CoA + NADH + H+ (R01171, EC 1.3.1.44). Catalysed by enoyl-[acyl-carrier protein] reductase / trans-2-enoyl-CoA reductase (NAD+): EpC_18330.
* Crotonoyl-CoA <=> (S)-3-Hydroxybutanoyl-CoA. (S)-3-Hydroxybutanoyl-CoA <=> Crotonoyl-CoA + H2O (R03026, EC 4.2.1.17). Catalysed by 3-hydroxyacyl-CoA dehydrogenase / enoyl-CoA hydratase / 3-hydroxybutyryl-CoA epimerase: fadJ (EpC_12010); 3-hydroxyacyl-CoA dehydrogenase / enoyl-CoA hydratase / 3-hydroxybutyryl-CoA epimerase / enoyl-CoA isomerase: fadB (EpC_02330).
* (S)-3-Hydroxybutanoyl-CoA <=> Acetoacetyl-CoA. (S)-3-Hydroxybutanoyl-CoA + NAD+ <=> Acetoacetyl-CoA + NADH + H+ (R01975, EC 1.1.1.35). Catalysed by 3-hydroxyacyl-CoA dehydrogenase / enoyl-CoA hydratase / 3-hydroxybutyryl-CoA epimerase: fadJ; 3-hydroxyacyl-CoA dehydrogenase / enoyl-CoA hydratase / 3-hydroxybutyryl-CoA epimerase / enoyl-CoA isomerase: fadB.
* (S)-3-Hydroxybutanoyl-CoA <=> (R)-3-Hydroxybutanoyl-CoA (R03276, EC 5.1.2.3). Catalysed by 3-hydroxyacyl-CoA dehydrogenase / enoyl-CoA hydratase / 3-hydroxybutyryl-CoA epimerase: fadJ; 3-hydroxyacyl-CoA dehydrogenase / enoyl-CoA hydratase / 3-hydroxybutyryl-CoA epimerase / enoyl-CoA isomerase: fadB.
* meso-2,3-Butanediol <=> (S)-Acetoin. meso-2,3-Butanediol + NAD+ <=> (S)-Acetoin + NADH + H+ (R10504, EC 1.1.1.-). Catalysed by (R,R)-butanediol dehydrogenase / meso-butanediol dehydrogenase / diacetyl reductase: adhB.
